Pyrimidine metabolism in Clostridioides difficile 630
Subsystem of 272563.120 (emmamglass/PATHGENN), a genome-scale metabolic model of Clostridioides difficile 630. It holds 64 reactions and 60 genes.
The model file names no subsystems; reactions are grouped by the subsystem or pathway that their identifiers have in BiGG, VMH, KEGG or MetaCyc, so a group may be only a fragment of its pathway.
The model names genes by KEGG entries, such as cdf:CD630_01870. These are probably homologs, not this organism's own genes.

reaction | equation | compartment | EC | gene rule | PMID
rxn38243_c: OPRT | Orotidylic acid + PPi + H+ ⇌ PRPP + Orotate | cytosol | 2.4.2.10 | cdf:CD630_01870 | -
rxn29942_c: UMP diphosphorylase | Uracil + PRPP → PPi + H+ + UMP | cytosol | 2.4.2.9 | cdf:CD630_34790 or cdf:CD630_25950 | -
rxn32095_c: Ump Kinase | UMP + ATP + H+ ⇌ ADP + UDP | cytosol | 2.7.4.14, 2.7.4.22, 2.7.4.4 | cdf:CD630_21380 or anr:Ana3638_08375 or cdf:CD630_18160 | -
rxn31059_c: Rxnqt-4150 | H2O + UMP → Uridine + Phosphate | cytosol | 3.1.3.5 | tco:Theco_1499 or cck:Ccar_23420 or caqu:CAQU_08040 or cdf:CD630_25370 | -
rxn01366_c: Uridine:Phosphate Alpha-D-Ribosyltransferase | Phosphate + Uridine ⇌ Uracil + Ribose 1-phosphate | cytosol | 2.4.2.2, 2.4.2.3 | cdf:CD630_16600 or pdc:CDIF630_01374 | -
rxn01799_c: deoxyuridine:orthophosphate 2-deoxy-D-ribosyltransferase | Phosphate + Deoxyuridine ⇌ Uracil + deoxyribose-1-phosphate | cytosol | 2.4.2.1, 2.4.2.23, 2.4.2.3 | pdc:CDIF630_01374 or cdf:CD630_12240 or ols:Olsu_1422 | -
rxn01146_c: Thymidine:Phosphate Deoxy-Alpha-D-Ribosyltransferase | Phosphate + Thymidine ⇌ deoxyribose-1-phosphate + Thymine | cytosol | 2.4.2.2, 2.4.2.4 | cdf:CD630_16600 or pdc:CDIF630_01374 | -
rxn01025_c: 5-Methylcytosine aminohydrolase | 5-Methylcytosine + H2O + H+ ⇌ Thymine + NH3 | cytosol | 3.5.4.1 | loki:Lokiarch_40350 | -
rxn01648_c: Cytidine:orthophosphate alpha-D-ribosyltransferase | Cytosine + Ribose 1-phosphate → Phosphate + Cytidine | cytosol | 2.4.2.2 | cdf:CD630_16600 or pdc:CDIF630_01374 | -
rxn01705_c: dCTP:cytidine 5'-phosphotransferase | dCTP + Cytidine ⇌ CMP + H+ + dCDP | cytosol | 2.7.1.48 | ial:IALB_0134 or cdf:CD630_05570 | -
rxn30430_c: 2'-Deoxycytidine diphosphate:oxidized-thioredoxin 2'-oxidoreductase | CDP + trdrd ⇌ dCDP + H2O + trdox | cytosol | 1.17.4.1 | con:TQ29_02785 or cdf:CD630_29950 or cdf:CD630_29940 or cdf:CD630_12610 | -
rxn28376_c: Cytidylate Kinase | dCMP + ATP + H+ ⇌ ADP + dCDP | cytosol | 2.7.4.14, 2.7.4.25 | anr:Ana3638_08375 or cdf:CD630_18160 | -
rxn01674_c: dCTP:uridine 5'-phosphotransferase | Uridine + dCTP ⇌ H+ + UMP + dCDP | cytosol | 2.7.1.48 | ial:IALB_0134 or cdf:CD630_05570 | -
rxn00715_c: ITP:uridine 5'-phosphotransferase | ITP + Uridine ⇌ H+ + IDP + UMP | cytosol | 2.7.1.48 | ial:IALB_0134 or cdf:CD630_05570 | -
rxn00707_c: ITP:cytidine 5'-phosphotransferase | ITP + Cytidine ⇌ CMP + H+ + IDP | cytosol | 2.7.1.48 | ial:IALB_0134 or cdf:CD630_05570 | -
rxn01679_c: dUTP:uridine 5'-phosphotransferase | Uridine + dUTP ⇌ H+ + UMP + dUDP | cytosol | 2.7.1.48 | ial:IALB_0134 or cdf:CD630_05570 | -
rxn01370_c: dGTP:uridine 5'-phosphotransferase | dGTP + Uridine ⇌ H+ + UMP + dGDP | cytosol | 2.7.1.48 | ial:IALB_0134 or cdf:CD630_05570 | -
rxn38833_c: GTP:uridine 5'-phosphotransferase | GTP + Uridine ⇌ GDP + H+ + UMP | cytosol | 2.7.1.48 | ial:IALB_0134 or cdf:CD630_05570 | -
rxn00712_c: UTP:uridine 5'-phosphotransferase | UTP + Uridine ⇌ UDP + H+ + UMP | cytosol | 2.7.1.48 | ial:IALB_0134 or cdf:CD630_05570 | -
rxn01516_c: dTTP:uridine 5'-phosphotransferase | Uridine + TTP ⇌ H+ + UMP + dTDP | cytosol | 2.7.1.48 | ial:IALB_0134 or cdf:CD630_05570 | -
rxn38831_c: ATP:uridine 5'-phosphotransferase | ATP + Uridine ⇌ ADP + H+ + UMP | cytosol | 2.7.1.48 | ial:IALB_0134 or cdf:CD630_05570 | -
rxn01129_c: dATP:uridine 5'-phosphotransferase | dATP + Uridine ⇌ H+ + UMP + dADP | cytosol | 2.7.1.48 | ial:IALB_0134 or cdf:CD630_05570 | -
rxn01128_c: dATP:cytidine 5'-phosphotransferase | dATP + Cytidine ⇌ CMP + H+ + dADP | cytosol | 2.7.1.48 | ial:IALB_0134 or cdf:CD630_05570 | -
rxn01515_c: dTTP:cytidine 5'-phosphotransferase | TTP + Cytidine ⇌ CMP + H+ + dTDP | cytosol | 2.7.1.48 | ial:IALB_0134 or cdf:CD630_05570 | -
rxn33672_c: Thymidylate Kinase | ATP + H+ + dTMP ⇌ ADP + dTDP | cytosol | 2.7.4.12, 2.7.4.13, 2.7.4.9 | cdf:CD630_35500 | -
rxn01510_c: dGTP:cytidine 5'-phosphotransferase | dGTP + Cytidine ⇌ CMP + H+ + dGDP | cytosol | 2.7.1.48 | ial:IALB_0134 or cdf:CD630_05570 | -
rxn30431_c: 2'-Deoxyuridine 5'-diphosphate:oxidized-thioredoxin | trdrd + UDP ⇌ dUDP + trdox + H2O | cytosol | 1.17.4.1 | con:TQ29_02785 or cdf:CD630_29950 or cdf:CD630_29940 or cdf:CD630_12610 | -
rxn01706_c: dUTP:cytidine 5'-phosphotransferase | dUTP + Cytidine ⇌ CMP + H+ + dUDP | cytosol | 2.7.1.48 | ial:IALB_0134 or cdf:CD630_05570 | -
rxn30447_c: ATP:dUMP phosphotransferase | ATP + H+ + dUMP ⇌ ADP + dUDP | cytosol | 2.7.4.4, 2.7.4.9 | cdf:CD630_35500 | -
rxn32758_c: Thioredoxin Reductase (Nadph) | NADPH + H+ + trdox ⇌ NADP + trdrd | cytosol | 1.6.4.5, 1.8.1.9 | cdf:CD630_21170 or mcht:MCHIJ_41150 or cdf:CD630_23560 or chy:CHY_0560 or pdc:CDIF630_01876 or mkr:MKOR_10210 | -
rxn00368_c: UTP:cytidine 5'-phosphotransferase | UTP + Cytidine ⇌ UDP + CMP + H+ | cytosol | 2.7.1.48 | ial:IALB_0134 or cdf:CD630_05570 | -
rxn00365_c: ATP:cytidine 5'-phosphotransferase | ATP + Cytidine ⇌ ADP + CMP + H+ | cytosol | 2.7.1.-, 2.7.1.213, 2.7.1.48 | ial:IALB_0134 or cdf:CD630_05570 | -
rxn00369_c: GTP:cytidine 5'-phosphotransferase | GTP + Cytidine ⇌ GDP + CMP + H+ | cytosol | 2.7.1.-, 2.7.1.48 | ial:IALB_0134 or cdf:CD630_05570 | -
rxn33463_c: Cytidine Deaminase | H2O + H+ + Cytidine ⇌ NH3 + Uridine | cytosol | 3.5.4.5 | cdf:CD630_24380 | -
rxn01361_c: (S)-Dihydroorotate:Nad+ Oxidoreductase | NAD + S-Dihydroorotate ⇌ NADH + H+ + Orotate | cytosol | 1.3.1.14, 1.3.3.2 | roc:HF520_15120 or cdf:CD630_01860 or tsu:Tresu_2513 or abi:Aboo_0832 | -
rxn27766_c: Cytidylate Kinase | CMP + ATP + H+ ⇌ ADP + CDP | cytosol | 2.7.4.14, 2.7.4.25 | anr:Ana3638_08375 or cdf:CD630_18160 | -
rxn38060_c: CARBPSYN-RXN | H2O + 2 ATP + L-Glutamine + H2CO3 → Carbamoylphosphate + 2 ADP + Phosphate + L-Glutamate + 2 H+ | cytosol | 6.3.5.5 | cdf:CD630_35890 or cdf:CD630_35910 or cdf:CD630_35880 or cdf:CD630_35900 or haxi:HAALTHF_04080n | -
rxn35448_c: ASPCARBTRANS-RXN | L-Aspartate + Carbamoylphosphate → Phosphate + H+ + N-Carbamoyl-L-aspartate | cytosol | 2.1.3.2 | cdf:CD630_01840 | -
rxn35449_c: Dihydroorotase | N-Carbamoyl-L-aspartate + H+ ⇌ S-Dihydroorotate + H2O | cytosol | 3.5.2.3 | cdf:CD630_15260 or cdf:CD630_36430 or ful:C4N20_09200 | -
rxn38082_c: Dihydroorotate Dehydrogenase (Ambiguous) | O2 + S-Dihydroorotate → H2O2 + Orotate | cytosol | 1.3.3.1, 1.3.98.1 | cdf:CD630_20770 | -
rxn29952_c: 5'-Nucleotidase (Dcmp) | H2O + dCMP → Deoxycytidine + Phosphate | cytosol | 3.1.3.-, 3.1.3.5 | tco:Theco_1499 or cck:Ccar_23420 or caqu:CAQU_08040 or cdf:CD630_25370 | -
rxn01800_c: Deoxycytidine aminohydrolase | H2O + H+ + Deoxycytidine ⇌ NH3 + Deoxyuridine | cytosol | 3.5.4.14, 3.5.4.5 | cdf:CD630_24380 | -
rxn32982_c: Cytidine-5'-Monophosphate Phosphohydrolase | H2O + CMP → Cytidine + Phosphate | cytosol | 3.1.3.5, 3.1.3.91 | tco:Theco_1499 or cck:Ccar_23420 or caqu:CAQU_08040 or cdf:CD630_25370 | -
rxn16794_c: (Z)-3-ureidoacrylate-peracid amidohydrolase | (2Z)-3-(carbamoylamino)prop-2-eneperoxoic acid + H2O ⇌ (2Z)-3-aminoprop-2-eneperoxoic acid + H+ + Carbamate | cytosol | 3.5.1.-, 3.5.1.110 | smd:Smed_3660 | -
rxn16826_c: Ureidoacrylate Amidohydrolase | (2Z)-3-(carbamoylamino)prop-2-enoate + H2O → (2Z)-3-aminoprop-2-enoate + H+ + Carbamate | cytosol | 3.5.1.110 | smd:Smed_3660 | -
rxn32257_c: Dutp Pyrophosphatase | dUTP + H2O → PPi + 2 H+ + dUMP | cytosol | 3.6.1.19, 3.6.1.23 | ntr:B0W44_04475 or fat:DVK85_12320 or cdf:CD630_24030 or cst:CLOST_0588 | -
rxn04464_c: 5,10-Methylenetetrahydrofolate,Nadph:Dump C-Methyltransferase | dUMP + 5-10-Methylenetetrahydrofolate + FADH2 ⇌ dTMP + FAD + Tetrahydrofolate | cytosol | 2.1.1.148 | cdf:CD630_00540 | -
rxn29955_c: 5'-nucleotidase (dTMP) | H2O + dTMP → Thymidine + Phosphate | cytosol | 3.1.3.35, 3.1.3.5 | tco:Theco_1499 or cck:Ccar_23420 or caqu:CAQU_08040 or cdf:CD630_25370 | -
rxn29956_c: 5'-Nucleotidase (Dump) | H2O + dUMP → Deoxyuridine + Phosphate | cytosol | 3.1.3.5 | tco:Theco_1499 or cck:Ccar_23420 or caqu:CAQU_08040 or cdf:CD630_25370 | -
rxn31917_c: Dcmp Aminohydrolase | H2O + H+ + dCMP ⇌ NH3 + dUMP | cytosol | 3.5.4.12 | cdf:CD630_18990 or cdf:CD630_34770 | -
rxn19341_c: 2',3'-Cyclic UMP 3'-nucleotidohydrolase | 2',3'-Cyclic UMP + H2O ⇌ 3'-UMP + H+ | cytosol | 3.1.4.16 | psor:RSJ16_04585 or cck:Ccar_23420 or psor:RSJ16_04590 | -
rxn17767_c: 3'-nucleotidase (3'-UMP) | H2O + 3'-UMP → Phosphate + Uridine | cytosol | 3.1.3.6 | psor:RSJ16_04585 or cck:Ccar_23420 or psor:RSJ16_04590 | -
rxn19340_c: 2',3'-Cyclic CMP 3'-nucleotidohydrolase | 2',3'-Cyclic CMP + H2O ⇌ 3'-CMP + H+ | cytosol | 3.1.4.16 | psor:RSJ16_04585 or cck:Ccar_23420 or psor:RSJ16_04590 | -
rxn17766_c: 3'-nucleotidase (3'-cMP) | H2O + 3'-CMP → Phosphate + Cytidine | cytosol | 3.1.3.6 | psor:RSJ16_04585 or cck:Ccar_23420 or psor:RSJ16_04590 | -
rxn38244_c: ODCase | H+ + Orotidylic acid → CO2 + UMP | cytosol | 4.1.1.23 | cdf:CD630_35920 | -
rxn31924_c: Dihydropyrimidinase | Hydrouracil + H2O ⇌ H+ + 3-Ureidopropanoate | cytosol | 3.5.2.2 | cdf:CD630_31780 or cdf:CD630_20830 | -
rxn33392_c: Beta-ureidopropionase | 3-Ureidopropanoate + H2O + 2 H+ → beta-Alanine + CO2 + NH3 | cytosol | 3.5.1.6 | rge:RGE_10000 | -
rxn02190_c: 5,6-Dihydrothymine amidohydrolase | Dihydrothymine + H2O ⇌ 3-Ureidoisobutyrate + H+ | cytosol | 3.5.2.2 | cdf:CD630_31780 or cdf:CD630_20830 | -
rxn15490_c: 3-Ureidoisobutyrate amidohydrolase | 3-Ureidoisobutyrate + H2O + 2 H+ → L-3-Amino-isobutyrate + CO2 + NH3 | cytosol | 3.5.1.6 | rge:RGE_10000 | -
rxn16149_c: 3-Hydroxypropionate:Nadp+ Oxidoreductase | Hydracrylic acid + NADP ⇌ 3-Oxopropanoate + NADPH + H+ | cytosol | 1.1.1.-, 1.1.1.298 | ccun:CCUN_0826 | -
rxn00714_c: P1,P4-Bis(5'-Uridyl)-Tetraphosphate Uridylohydrolase | UppppU + H2O → UTP + H+ + UMP | cytosol | 3.6.1.17 | tth:TT_C1859 | -
rxn33242_c: CTP synthase | UTP + H2O + ATP + L-Glutamine → CTP + ADP + Phosphate + L-Glutamate + 2 H+ | cytosol | 6.3.4.2 | hhm:BN341_18130 | -
rxn32058_c: Utp:Ammonia Ligase (Adp-Forming) | ATP + NH3 + UTP → ADP + Phosphate + CTP + 2 H+ | cytosol | 6.3.4.2 | hhm:BN341_18130 | -
rxn00717_c: Cytosine aminohydrolase | H2O + H+ + Cytosine → NH3 + Uracil | cytosol | 3.5.4.1 | loki:Lokiarch_40350 | -